One subsystem of Lactobacillus brevis strain BDGP6 (Tjmoutinho/Lactobacillus), a genome-scale metabolic model of Levilactobacillus brevis: 5 reactions and 2 genes.
The model file names no subsystems; reactions are grouped by the subsystem or pathway that their identifiers have in BiGG, VMH, KEGG or MetaCyc, so a group may be only a fragment of its pathway.

reaction | equation | compartment | EC | gene rule | PMID
D-erythrose 4-phosphate:NAD+ oxidoreductase | H2O + NAD + D-Erythrose4-phosphate -> NADH + 2 H+ + 4-Phosphoerythronate | cytosol | 1.2.1.72 | 1580_._171_._peg_._1068 | -
ATP:pyridoxal 5'-phosphotransferase | ATP + Pyridoxal <-> ADP + Pyridoxal phosphate + H+ | cytosol | 2.7.1.35 | 1580_._171_._peg_._1182 | -
ATP:pyridoxine 5'-phosphotransferase | ATP + Pyridoxol <-> ADP + H+ + Pyridoxine phosphate | cytosol | 2.7.1.-, 2.7.1.35 | 1580_._171_._peg_._1182 | -
ATP:pyridoxal 5'-phosphotransferase | ATP + PM <-> ADP + H+ + Pyridoxamine phosphate | cytosol | 2.7.1.35 | 1580_._171_._peg_._1182 | -
Pyridoxal 5-phosphate synthase | L-Glutamine + Glyceraldehyde3-phosphate + D-Ribulose5-phosphate -> 3 H2O + Phosphate + Pyridoxal phosphate + L-Glutamate + H+ | cytosol | - | - | -

Genes: 1580_._171_._peg_._1068, 1580_._171_._peg_._1182

Subsystem: Vitamin B6 metabolism